KBase model GCF_000287335.1: Streptomycin biosynthesis
Organism: secondary endosymbiont of Ctenarytaina eucalypti
6 reactions and 3 genes.
The model file names no subsystems; reactions are grouped by the subsystem or pathway that their identifiers have in BiGG, VMH, KEGG or MetaCyc, so a group may be only a fragment of its pathway.

1. 1D-myo-Inositol 3-phosphate phosphohydrolase (rxn00883_c0), EC 3.1.3.25
   H2O + Inositol 3-phosphate -> Phosphate + L-Inositol  (cytosol)
   Genes: A359_RS03580

2. ATP:D-glucose 6-phosphotransferase (rxn00216_c0), EC 2.7.1.1, 2.7.1.2
   ATP + D-Glucose <-> ADP + H+ + D-glucose-6-phosphate  (cytosol)
   Genes: A359_RS03865

3. dTTP:alpha-D-glucose-1-phosphate thymidylyltransferase (rxn01675_c0), EC 2.7.7.24
   Glucose-1-phosphate + TTP -> PPi + dTDPglucose  (cytosol)

4. dTDPglucose 4,6-hydro-lyase (rxn01997_c0), EC 4.2.1.46
   dTDPglucose -> H2O + dTDP-4-oxo-6-deoxy-D-glucose  (cytosol)
   Genes: A359_RS00770

5. dTDP-4-dehydro-6-deoxy-D-glucose 3,5-epimerase (rxn02000_c0), EC 5.1.3.13
   dTDP-4-oxo-6-deoxy-D-glucose -> dTDP-4-oxo-L-rhamnose  (cytosol)

6. dTDP-6-deoxy-L-mannose:NADP+ 4-oxidoreductase (rxn02003_c0), EC 1.1.1.133
   NADPH + H+ + dTDP-4-oxo-L-rhamnose -> NADP + dTDP-rhamnose  (cytosol)